inosine-5'-phosphate biosynthesis II in Isoalcanivorax pacificus
Subsystem of Alcanivorax-pacificus (paromita98/RECONSTRUCTION-OF-GENOME-SCALE-METABOLIC-MODEL), a genome-scale metabolic model of Isoalcanivorax pacificus. It holds 5 reactions and 3 genes.

1. N6-(1,2-dicarboxyethyl)AMP AMP-lyase (fumarate-forming) (rxn00800_c0), EC 4.3.2.2
   Adenylosuccinate <=> AMP + Fumarate  (cytosol)
   Genes: NZ_CP004387_1_1985497_1984142
   KEGG R01083; MetaNetX MNXR95493

2. 1-(5'-Phosphoribosyl)-5-amino-4-(N-succinocarboxamide)-imidazole AMP-lyase (rxn03136_c0), EC 4.3.2.2
   SAICAR <=> H+ + Fumarate + AICAR  (cytosol)
   Genes: NZ_CP004387_1_1985497_1984142
   MetaNetX MNXR95494

3. 10-Formyltetrahydrofolate:5'-phosphoribosyl-5-amino-4-imidazolecarboxamide formyltransferase (rxn03137_c0), EC 2.1.2.3
   10-Formyltetrahydrofolate + AICAR <=> Tetrahydrofolate + FAICAR  (cytosol)
   Genes: NZ_CP004387_1_3160408_3161967
   KEGG R04560; MetaNetX MNXR95639

4. IMP 1,2-hydrolase (decyclizing) (rxn00832_c0), EC 3.5.4.10
   H2O + IMP <=> FAICAR  (cytosol)
   Genes: NZ_CP004387_1_3160408_3161967
   KEGG R01127; MetaNetX MNXR100783

5. 1-(5-Phosphoribosyl)-5-amino-4-carboxyimidazole:L-aspartate ligase (ADP-forming) (rxn03147_c0), EC 6.3.2.6
   ATP + L-Aspartate + 5'-Phosphoribosyl-4-carboxy-5-aminoimidazole => Phosphate + H+ + ADP + SAICAR  (cytosol)
   Genes: NZ_CP004387_1_1438671_1439378
   MetaNetX MNXR103158